Tryptophan Metabolism in Homo sapiens
Subsystem of S1SBMLmodel (Benjamin-Reyes-S/Microbiome_Knowledge_Graph_Use_Cases), a genome-scale metabolic model of Homo sapiens. It holds 11 reactions and 9 genes.

1. TRPO2 L-Tryptophan + Oxygen --> L-Formylkynurenine, EC 1.13.11.11, 1.13.11.52
   Oxygen + L-Tryptophan → L-Formylkynurenine  (cytosol)
   Genes: TDO2 or IDO1 or IDO2

2. FKYNH L-Formylkynurenine + H2O --> Formate + L-Kynurenine, EC 3.5.1.9
   H2O + L-Formylkynurenine → H + Formate + L-Kynurenine  (cytosol)
   Genes: AFMID

3. KYN3OX L-Kynurenine + Oxygen + NADPH + H+ --> 3-Hydroxy-L-kynurenine + NADP+ + H2O, EC 1.14.13.9
   Oxygen + H + NADPH + L-Kynurenine → H2O + NADP + 3-Hydroxy-L-kynurenine  (cytosol)
   Genes: KMO

4. HKYNH 3-Hydroxy-L-kynurenine + H2O --> 3-Hydroxyanthranilate + L-Alanine, EC 3.7.1.3
   H2O + 3-Hydroxy-L-kynurenine ⇌ 3-Hydroxyanthranilate + L-Alanine  (cytosol)
   Genes: KYNU

5. 3HAO 3-Hydroxyanthranilate + Oxygen --> 2-Amino-3-carboxymuconate semialdehyde, EC 1.13.11.6
   Oxygen + 3-Hydroxyanthranilate → H + 2-Amino-3-carboxymuconate semialdehyde  (cytosol)
   Genes: HAAO

6. PCLAD 2-Amino-3-carboxymuconate semialdehyde --> 2-Aminomuconate semialdehyde + CO2, EC 4.1.1.45
   H + 2-Amino-3-carboxymuconate semialdehyde → CO2 + 2-Aminomuconate semialdehyde  (cytosol)
   Genes: ACMSD

7. r0645 2-Aminomuconate semialdehyde + NAD+ + H2O --> 2-Aminomuconate + H+ + NADH, EC 1.2.1.32
   H2O + NAD + 2-Aminomuconate semialdehyde → 2 H + NADH + 2-Aminomuconate  (cytosol)
   Genes: unknown gene

8. AMCOXO 2-Aminomuconate + NADPH + H+ + H2O --> 2-Oxoadipate + Ammonia + NADP+, EC 1.5.1.-
   H2O + H + NADPH + 2-Aminomuconate → Ammonia + NADP + 2-Oxoadipate  (cytosol)
   Genes: unknown gene

9. 2OXOADPTmB MitoCore oxodicarboxylate carrier (ODC) - oxoadipate (in) for oxoglutarate (out)
   2-Oxoglutarate [mitochondrion] + 2-Oxoadipate [cytosol] + H [cytosol] + Proton Motive Force [cytosol] → 2-Oxoglutarate [cytosol] + 2-Oxoadipate [mitochondrion] + H [mitochondrion] + Proton Motive Force [mitochondrion]
   Genes: SLC25A21

10. 2OXOADPTmC MitoCore oxodicarboxylate carrier (ODC) reverse - oxoadipate (out) for oxoglutarate (in)
   2-Oxoglutarate [cytosol] + 2-Oxoadipate [mitochondrion] + H [cytosol] + Proton Motive Force [cytosol] → 2-Oxoglutarate [mitochondrion] + 2-Oxoadipate [cytosol] + H [mitochondrion] + Proton Motive Force [mitochondrion]
   Genes: SLC25A21

11. AMCOXO2 MitoCore 2-Aminomuconate + NADH + H+ + H2O --> 2-Oxoadipate + NH3 + NAD+, EC 1.5.1.-
   H2O + H + NADH + 2-Aminomuconate → Ammonia + NAD + 2-Oxoadipate  (cytosol)
   Genes: unknown gene